AGORA2 Helicobacter pylori Hp P 25c: ROS detoxification
Organism: Helicobacter pylori Hp P 25c
3 reactions and 7 genes.
Reactions are grouped by the subsystem they have in other AGORA2 strains.

- 2 proton + 2 superoxide -> Hydrogen peroxide + O2 in the cytoplasm. Superoxide Dismutase (EC 1.15.1.1), encoded by AYS75_RS03535.
- Hydrogen peroxide + Reduced thioredoxin -> 2 Water + Oxidized thioredoxin in the cytoplasm. hydrogen peroxide reductase (thioredoxin) (EC 1.11.1.7), encoded by AYS75_RS07495 or AYS75_RS04960.
- 2 Hydrogen peroxide -> 2 Water + O2 in the cytoplasm. Hydrogen-Peroxide:Hydrogen-Peroxide Oxidoreductase Ec:1.11.1.6, encoded by AYS75_RS05205 or AYS75_RS02830 or WP_000719615.1 or WP_000247371.1 or WP_000247371.1 or WP_000719615.1 or AYS75_RS02830 or AYS75_RS05205.